PWY-8072 in an organism or community that the file does not name
Subsystem of GCA_013393365.1 (dienerlab/2026_strain_course), a genome-scale metabolic model of an organism or community that the file does not name. It holds 6 reactions and 3 genes.

1. alanine racemase (rxn00283_c0), EC 5.1.1.10, 5.1.1.1
   L-Alanine <=> D-Alanine  (cytosol)
   Genes: AP022321_1_237 or AP022321_1_251 or AP022321_1_252

2. glutamine racemase (rxn00417_c0), EC 5.1.1.10, 5.1.1.1
   L-Glutamine <=> D-Glutamine  (cytosol)
   Genes: AP022321_1_237 or AP022321_1_251 or AP022321_1_252

3. serine racemase (rxn00425_c0), EC 5.1.1.10, 5.1.1.1
   L-Serine <=> D-Serine  (cytosol)
   Genes: AP022321_1_237 or AP022321_1_251 or AP022321_1_252

4. ornithine racemase (rxn00472_c0), EC 5.1.1.10, 5.1.1.1
   Ornithine <=> D-Ornithine  (cytosol)
   Genes: AP022321_1_237 or AP022321_1_251 or AP022321_1_252

5. 2-Amino-3-mercaptopropionic acid racemase (rxn00652_c0), EC 5.1.1.10, 5.1.1.1
   L-Cysteine <=> D-Cysteine  (cytosol)
   Genes: AP022321_1_237 or AP022321_1_251 or AP022321_1_252

6. amino-acid racemase (rxn05955_c0), EC 5.1.1.10, 5.1.1.1
   L-Amino acid <=> D-Amino acid  (cytosol)
   Genes: AP022321_1_237 or AP022321_1_251 or AP022321_1_252

Genes: AP022321_1_237, AP022321_1_251, AP022321_1_252